# Cardiolipin Biosynthesis CL(16:1(9Z)/16:1(9Z)/18:0/22:5(4Z,7Z,10Z,13Z,16Z)) (SMP0284084)

Organism: Mus musculus
Category: Metabolite Pathway / Metabolic

## Description
Cardiolipin (CL) is an important component of the inner mitochondrial membrane where it constitutes about 20% of the total lipid composition. It is essential for the optimal function of numerous enzymes that are involved in mitochondrial energy metabolism (Wikipedia). Cardiolipin biosynthesis occurs mainly in the mitochondria, but there also exists an alternative synthesis route for CDP-diacylglycerol that takes place in the endoplasmic reticulum. This second route may supplement this pathway. All membrane-localized enzymes are coloured dark green in the image. First, dihydroxyacetone phosphate (or glycerone phosphate) from glycolysis is used by the cytosolic enzyme glycerol-3-phosphate dehydrogenase [NAD(+)] to synthesize sn-glycerol 3-phosphate. Second, the mitochondrial outer membrane enzyme glycerol-3-phosphate acyltransferase esterifies an acyl-group to the sn-1 position of sn-glycerol 3-phosphate to form 1-acyl-sn-glycerol 3-phosphate (lysophosphatidic acid or LPA). Third, the enzyme 1-acyl-sn-glycerol-3-phosphate acyltransferase converts LPA into phosphatidic acid (PA or 1,2-diacyl-sn-glycerol 3-phosphate) by esterifying an acyl-group to the sn-2 position of the glycerol backbone. PA is then transferred to the inner mitochondrial membrane to continue cardiolipin synthesis. Fourth, magnesium-dependent phosphatidate cytidylyltransferase catalyzes the conversion of PA into CDP-diacylglycerol. Fifth, CDP-diacylglycerol--glycerol-3-phosphate 3-phosphatidyltransferase synthesizes phosphatidylglycerophosphate (PGP). Sixth, phosphatidylglycerophosphatase and protein-tyrosine phosphatase dephosphorylates PGP to form phosphatidylglycerol (PG). Last, cardiolipin synthase catalyzes the synthesis of cardiolipin by transferring a phosphatidyl group from a second CDP-diacylglycerol to PG. It requires a divalent metal cation cofactor.

## Reactions among these elements
1. Dihydroxyacetone phosphate + NADH => Glycerol 3-phosphate + NAD; enzyme: Glycerol-3-phosphate dehydrogenase [NAD(+)], cytoplasmic (Gpd1)
2. Palmitoleyl-CoA + Glycerol 3-phosphate => Coenzyme A + LysoPA(16:1(9Z)/0:0); enzyme: Glycerol-3-phosphate acyltransferase (Gpam), glycerol-3-phosphate acyltransferase
3. LysoPA(16:1(9Z)/0:0) + Palmitoleyl-CoA => PA(16:1(9Z)/16:1(9Z)) + Coenzyme A; enzyme: 1-Acyl-sn-glycerol-3-phosphate acyltransferase epsilon (Agpat5)
4. Cytidine triphosphate + PA(16:1(9Z)/16:1(9Z)) => Pyrophosphate + CDP-DG(16:1(9Z)/16:1(9Z)); enzyme: Phosphatidate cytidylyltransferase 2 (Cds2)
5. CDP-DG(16:1(9Z)/16:1(9Z)) + Glycerol 3-phosphate => PGP(16:1(9Z)/16:1(9Z)) + Cytidine monophosphate; enzyme: CDP-diacylglycerol--glycerol-3-phosphate 3-phosphatidyltransferase, mitochondrial (Pgs1)

## Proteins
Glycerol-3-phosphate dehydrogenase [NAD(+)], cytoplasmic (Gpd1, P13707); Glycerol-3-phosphate dehydrogenase [NAD(+)], cytoplasmic (Gpd1, Q5DTS5); 1-Acyl-sn-glycerol-3-phosphate acyltransferase epsilon (Agpat5, Q9D1E8); 1-acyl-sn-glycerol-3-phosphate acyltransferase epsilon (Agpat5, Q8CGN6); Phosphatidate cytidylyltransferase 2 (Cds2, Q99L43); Phosphatidate cytidylyltransferase 2 (Cds2, Q6NSU1); CDP-diacylglycerol--glycerol-3-phosphate 3-phosphatidyltransferase, mitochondrial (Pgs1, Q8BHF7); CDP-diacylglycerol--glycerol-3-phosphate 3-phosphatidyltransferase, mitochondrial (Pgs1, Q8R4R7); Phosphatidylglycerophosphatase and protein-tyrosine phosphatase 1 (Ptpmt1, Q66GT5); Phosphatidylglycerophosphatase and protein-tyrosine phosphatase 1 (Ptpmt1, Q9D622); Glycerol-3-phosphate acyltransferase; Cardiolipin synthase

## Genes in the diagram
Gpam, Crls1

## Metabolites
CDP-DG(16:1(9Z)/16:1(9Z)); CDP-DG(18:0/22:5(4Z,7Z,10Z,13Z,16Z)); Coenzyme A; Cytidine monophosphate; Cytidine triphosphate; Dihydroxyacetone phosphate; Glycerol 3-phosphate; Hydrogen Ion; LysoPA(16:1(9Z)/0:0); NAD; NADH; PA(16:1(9Z)/16:1(9Z)); Palmitoleyl-CoA; PG(16:0/16:0); PGP(16:1(9Z)/16:1(9Z)); Phosphate; Pyrophosphate; Water

## References
PMID 3027100, PMID 3755721, PMID 3015943, PMID 1721057, PMID 16682971, PMID 16141072